homocysteine and cysteine interconversion in an organism or community that the file does not name
Subsystem of 380_genome (pavan-kumar-s/community_modelling), a genome-scale metabolic model of an organism or community that the file does not name. It holds 20 reactions and 10 genes.

- H2O + L-Cystine <=> Pyruvate + NH3 + Thiocysteine in the cytosol. L-Cystine L-Cysteine-lyase (deaminating) (EC 4.4.1.13, 4.4.1.6, 4.4.1.8), encoded by NODE_1_356157_355018 or NODE_15_29384_30526 or NODE_3_196268_197443 or NODE_4_200899_202125 or NODE_4_61558_62820 or NODE_5_191197_189989 or NODE_9_104973_106244.
- H2O + Selenomethionine <=> NH3 + 2-Oxobutyrate + Methaneselenol in the cytosol. Selenomethionine methanethiol-lyase (deaminating) (EC 4.4.1.1, 4.2.1.15), encoded by NODE_1_356157_355018 or NODE_15_29492_30523 or NODE_4_61558_62820 or NODE_4_200914_202164.
- H2O + Selenocystathionine <=> NH3 + 2-Oxobutyrate + Selenocysteine in the cytosol. Selenocystathionine Lysteine-lyase (deaminating) (EC 4.4.1.1, 4.2.1.15), encoded by NODE_1_356157_355018 or NODE_15_29492_30523 or NODE_4_61552_62820 or NODE_4_200914_202164.
- Selenocysteine + O-Acetylhomoserine <=> H+ + Acetate + Selenocystathionine in the cytosol. O-Acetylhomoserine succinate-lyase (adding cysteine) (EC 2.5.1.48), encoded by NODE_1_356157_355018 or NODE_15_29384_30526.
- O-Acetyl-L-homoserine + L-Cysteine <=> H+ + Acetate + Cystathionine in the cytosol. O-Acetyl-L-homoserine succinate-lyase (adding cysteine) (EC 2.5.1.48), encoded by NODE_1_356157_355018 or NODE_15_29384_30526.
- H2O + Cystathionine => NH3 + 2-Oxobutyrate + L-Cysteine in the cytosol. L-cystathionine cysteine-lyase (deaminating; 2-oxobutanoate-forming) (EC 4.4.1.1, 4.2.1.15), encoded by NODE_1_356157_355018 or NODE_15_29492_30523 or NODE_4_61552_62820 or NODE_4_200914_202164.
- H2O + L-Cysteine => H+ + Pyruvate + NH3 + H2S in the cytosol. L-Cysteine hydrogen-sulfide-lyase (deaminating; pyruvate-forming) (EC 4.4.1.13, 4.4.1.6, 4.4.1.8), encoded by NODE_1_356157_355018 or NODE_15_29384_30526 or NODE_3_196268_197443 or NODE_4_200899_202125 or NODE_4_61558_62820 or NODE_5_191197_189989 or NODE_9_104973_106244.
- H2S + O-Succinyl-L-homoserine <=> Succinate + Homocysteine in the cytosol. O4-succinyl-L-homoserine:hydrogen sulfide S-(3-amino-3-carboxypropyl)transferase (EC 2.5.1.48), encoded by NODE_1_356157_355018 or NODE_15_29384_30526.
- H+ + Succinate + Cystathionine <=> L-Cysteine + O-Succinyl-L-homoserine in the cytosol. O-Succinyl-L-homoserine succinate-lyase (adding cysteine) (EC 2.5.1.48), encoded by NODE_1_356157_355018 or NODE_15_29384_30526.
- L-Cysteine + O-Succinyl-L-homoserine <=> H+ + Succinate + (2R)-2-azaniumyl-4-{[(2R)-2-azaniumyl-2-carboxylatoethyl]sulfanyl}butanoate in the cytosol. O-Succinyl-L-homoserine succinate-lyase (adding cysteine) (EC 2.5.1.48), encoded by NODE_1_356157_355018 or NODE_15_29384_30526.
- Selenocysteine + O-Succinylhomoserine <=> H+ + Succinate + Selenocystathionine in the cytosol. O4-succinyl-L-homoserine:L-selenocysteine Se-(3-amino-3-carboxypropyl)transferase (EC 2.5.1.48), encoded by NODE_1_356157_355018 or NODE_15_29384_30526.
- H2O + Selenocystathionine => Pyruvate + NH3 + Selenohomocysteine in the cytosol. Selenocystathionine L-homocysteine-lyase (deaminating) (EC 4.4.1.13, 4.4.1.6, 4.4.1.8), encoded by NODE_1_356157_355018 or NODE_15_29384_30526 or NODE_3_196268_197443 or NODE_4_200899_202125 or NODE_4_61558_62820 or NODE_5_191197_189989 or NODE_9_104973_106244.
- Selenocysteine + O-Phosphorylhomoserine <=> Phosphate + H+ + Selenocystathionine in the cytosol. O-phosphorylhomoserine:selenocysteine Se-(3-amino-3-carboxypropyl)transferase (EC 2.5.1.48), encoded by NODE_1_356157_355018 or NODE_15_29384_30526.
- H2O + (2R)-2-azaniumyl-4-{[(2R)-2-azaniumyl-2-carboxylatoethyl]sulfanyl}butanoate => Pyruvate + NH3 + Homocysteine in the cytosol. L-cystathionine L-homocysteine-lyase (deaminating; pyruvate-forming) (EC 4.4.1.13, 4.4.1.6, 4.4.1.8), encoded by NODE_1_356157_355018 or NODE_15_29384_30526 or NODE_3_196268_197443 or NODE_4_200899_202125 or NODE_4_61558_62820 or NODE_5_191197_189989 or NODE_9_104973_106244.
- MTTL + O-Succinyl-L-homoserine => H+ + L-Methionine + Succinate in the cytosol. O-succinylhomoserine lyase (methanethiol) (EC 2.5.1.48), encoded by NODE_1_356157_355018 or NODE_15_29384_30526.
- H2O + Cystathionine => Pyruvate + NH3 + Homocysteine in the cytosol. Cystathionine L-homocysteine-lyase (deaminating) (EC 4.4.1.13, 4.4.1.6, 4.4.1.8), encoded by NODE_1_356157_355018 or NODE_15_29384_30526 or NODE_3_196268_197443 or NODE_4_200899_202125 or NODE_4_61558_62820 or NODE_5_191197_189989 or NODE_9_104973_106244.
- O-Phospho-L-homoserine + Selenocysteine => Phosphate + Selenocystathionine in the cytosol. O-phosphorylhomoserine:selenocysteine Se-(3-amino-3-carboxypropyl)transferase (EC 2.5.1.48), encoded by NODE_1_356157_355018 or NODE_15_29384_30526.
- H2O + H+ + S-Alkyl-L-cysteine => Pyruvate + NH3 + Alkyl thiol in the cytosol. S-Alkyl-L-cysteine alkylthiol-lyase (deaminating) (EC 4.4.1.13, 4.4.1.6, 4.4.1.8), encoded by NODE_1_356157_355018 or NODE_15_29384_30526 or NODE_3_196268_197443 or NODE_4_200899_202125 or NODE_4_61558_62820 or NODE_5_191197_189989 or NODE_9_104973_106244.
- H2O + H+ + S-Aryl-L-cysteine => Pyruvate + NH3 + RSH in the cytosol. RS-CH2-CH(NH3+)COO- thiol-lyase (deaminating) (EC 4.4.1.13, 4.4.1.6, 4.4.1.8), encoded by NODE_1_356157_355018 or NODE_15_29384_30526 or NODE_3_196268_197443 or NODE_4_200899_202125 or NODE_4_61558_62820 or NODE_5_191197_189989 or NODE_9_104973_106244.
- H2O + 2-Aminobut-2-enoate => NH3 + 2-Oxobutyrate in the cytosol. 2-Aminobut-2-enoate aminohydrolase (spontaneous) (EC 4.4.1.1, 4.2.1.15), encoded by NODE_1_356157_355018 or NODE_15_29492_30523 or NODE_4_61558_62820 or NODE_4_200914_202164.

Genes: NODE_1_356157_355018, NODE_15_29384_30526, NODE_3_196268_197443, NODE_4_200899_202125, NODE_4_61558_62820, NODE_5_191197_189989, NODE_9_104973_106244, NODE_15_29492_30523, NODE_4_61552_62820, NODE_4_200914_202164